One subsystem of 40520.94 (emmamglass/ProbioticsAndWomensHealth), a genome-scale metabolic model of Blautia obeum: 15 reactions and 26 genes.
The model file names no subsystems; reactions are grouped by the subsystem or pathway that their identifiers have in BiGG, VMH, KEGG or MetaCyc, so a group may be only a fragment of its pathway.
Gene identifiers with a prefix, such as rob:CK5_14020, appear to be sequence matches in KEGG and can belong to other species.

reaction | equation | compartment | EC | gene rule | PMID
N6-(L-1,3-Dicarboxypropyl)-L-Lysine:Nad+ Oxidoreductase (L-Lysine-Forming) | Saccharopine + H2O + NAD <=> L-Lysine + NADH + 2-Oxoglutarate + H+ | cytosol | 1.5.1.7 | rob:CK5_14020 | -
2-Aminoadipic Aminotransferase | L-2-Aminoadipate + 2-Oxoglutarate <=> 2-Oxoadipate + L-Glutamate | cytosol | 2.6.1.39 | boa:Bovatus_02363 or rhz:RHPLAN_47570 or ful:C4N20_11340 or clj:CLJU_c29430 | -
N-Succinyl-L-2,6-Diaminoheptanedioate:2-Oxoglutarate Amino-Transferase | 2-Oxoglutarate + N-Succinyl-L-2,6-diaminopimelate <=> N-Succinyl-L-2-amino-6-oxopimelate + L-Glutamate | cytosol | 2.6.1.17 | rob:CK5_33260 or rto:RTO_14080 | -
Acetyl-L,L-diaminopimelate aminotransferase | N-acetyl-LL-2,6-diaminopimelate + 2-Oxoglutarate <=> L-Glutamate + L-2-Acetamido-6-oxopimelate | cytosol | 2.6.1.- | - | -
Acetyl-CoA:L-2,3,4,5-tetrahydrodipicolinate N2-acetyltransferase | H2O + Acetyl-CoA + tetrahydrodipicolinate <=> L-2-Acetamido-6-oxopimelate + CoA | cytosol | 2.3.1.89 | fsy:FsymDg_1057 | -
Ll-Dap Aminotransferase | LL-2,6-Diaminopimelate + 2-Oxoglutarate => H2O + L-Glutamate + H+ + tetrahydrodipicolinate | cytosol | 2.6.1.83 | rob:CK5_21730 or rob:CK5_31360 | -
(S)-2,3,4,5-tetrahydropyridine-2,6-dicarboxylate:NAD(P)+ oxidoreductase | tetrahydrodipicolinate + NAD <=> Dihydrodipicolinate + NADH + H+ | cytosol | 1.3.1.26 | rob:CK5_15390 | -
(S)-2,3,4,5-tetrahydropyridine-2,6-dicarboxylate:NAD(P)+ oxidoreductase | NADP + tetrahydrodipicolinate <=> NADPH + H+ + Dihydrodipicolinate | cytosol | 1.3.1.26 | rob:CK5_15390 | -
N-Succinyl-LL-2,6-diaminoheptanedioate amidohydrolase | N-Succinyl-L-2,6-diaminopimelate + H2O <=> Succinate + LL-2,6-Diaminopimelate | cytosol | 3.5.1.18 | rob:CK5_02750 or sis:LS215_1084 | -
DAPE | LL-2,6-Diaminopimelate <=> meso-2,6-Diaminopimelate | cytosol | 5.1.1.7 | rob:CK5_17160 or rob:CK5_15680 | -
Udp-N-Acetylmuramoyl-L-Alanyl-D-Glutamate:(L)-Meso-2,6-Diaminoheptanedioate Gamma-Ligase (Adp-Forming) | meso-2,6-Diaminopimelate + ATP + UDP-N-acetylmuramoyl-L-alanyl-D-glutamate => UDP-N-acetylmuramoyl-L-alanyl-D-gamma-glutamyl-meso-2-6-diaminopimelate + ADP + Phosphate + H+ | cytosol | 6.3.2.13 | blab:EYS05_09320 | -
UDP-N-acetylmuramoyl-L-alanyl-D-glutamyl-meso-2,6-diaminopimeloyl-D-alanyl-D-alanine synthetase | Ala-Ala + ATP + UDP-N-acetylmuramoyl-L-alanyl-D-gamma-glutamyl-meso-2-6-diaminopimelate <=> ADP + Phosphate + H+ + UDP-N-acetylmuramoyl-L-alanyl-D-glutamyl-6-carboxy-L-lysyl-D-alanyl- D-alanine | cytosol | 6.3.2.10, 6.3.2.15 | dsf:UWK_01734 or rob:CK5_15220 or slac:SKTS_14590 or halk:CUU95_12670 or hmo:HM1_1592 | -
DAP-decarboxylase | H+ + meso-2,6-Diaminopimelate => CO2 + L-Lysine | cytosol | 4.1.1.20 | noa:BKM31_25735 or rob:CK5_24710 or caer:CSV91_01285 or csh:Closa_2618 | -
meso-2,6-diaminoheptanedioate:NADP+ oxidoreductase (deaminating) | H2O + NADP + meso-2,6-Diaminopimelate <=> L-2-Amino-6-oxopimelate + NADPH + NH3 + H+ | cytosol | 1.4.1.16 | rob:CK5_18050 | -
N6-Acetyl-LL-2,6-diaminoheptanedioate amidohydrolase | N-acetyl-LL-2,6-diaminopimelate + H2O <=> LL-2,6-Diaminopimelate + Acetate | cytosol | 3.5.1.47 | - | -

Genes: rob:CK5_15390, rob:CK5_14020, boa:Bovatus_02363, rhz:RHPLAN_47570, ful:C4N20_11340, clj:CLJU_c29430, rob:CK5_21730, rob:CK5_31360, fsy:FsymDg_1057, blab:EYS05_09320, rob:CK5_02750, sis:LS215_1084, dsf:UWK_01734, rob:CK5_15220, slac:SKTS_14590, halk:CUU95_12670, hmo:HM1_1592, noa:BKM31_25735, rob:CK5_24710, caer:CSV91_01285, csh:Closa_2618, rob:CK5_33260, rto:RTO_14080, rob:CK5_17160, rob:CK5_15680, rob:CK5_18050

Subsystem: Lysine biosynthesis